C4 photosynthetic carbon assimilation cycle, PEPCK type in an organism or community that the file does not name
Subsystem of GCF_000154205.1_ASM15420v1_genomic (zimmmermann-kogadeeva-group/GEMsembler), a genome-scale metabolic model of an organism or community that the file does not name. It holds 12 reactions and 13 genes.

1. (S)-Malate:NADP+ oxidoreductase(oxaloacetate-decarboxylating), EC 1.1.1.40
   NADP + L-Malate => CO2 + Pyruvate + NADPH  (cytosol)
   Genes: NZ_DS362233.1_7377_6394 or NZ_DS362242.1_26243_28486

2. ATP:pyruvate,phosphate phosphotransferase, EC 2.7.9.1
   Pyruvate + ATP + Phosphate => 2 H+ + AMP + PPi + Phosphoenolpyruvate  (cytosol)
   Genes: NZ_DS362244.1_278400_281072

3. ATP:oxaloacetate carboxy-lyase (transphosphorylating;phosphoenolpyruvate-forming), EC 4.1.1.49
   ATP + Oxaloacetate <=> CO2 + ADP + Phosphoenolpyruvate  (cytosol)
   Genes: NZ_DS362248.1_306265_307902

4. phosphate:oxaloacetate carboxy-lyase (adding phosphate;phosphoenolpyruvate-forming), EC 4.1.1.31
   CO2 + H2O + Phosphoenolpyruvate => H+ + Phosphate + Oxaloacetate  (cytosol)

5. oxaloacetate carboxy-lyase (pyruvate-forming), EC 1.1.1.40
   H+ + Oxaloacetate => CO2 + Pyruvate  (cytosol)
   Genes: (NZ_DS362233.1_7377_6394 or NZ_DS362242.1_26243_28486 or NZ_DS362244.1_249573_249998) and (NZ_DS362240.1_101094_102251 or NZ_DS362241.1_127394_128461)

6. L-Aspartate:2-oxoglutarate aminotransferase, EC 2.6.1.1
   2-Oxoglutarate + L-Aspartate <=> L-Glutamate + Oxaloacetate  (cytosol)
   Genes: NZ_DS362220.1_144831_143671 or NZ_DS362231.1_21571_22740 or NZ_DS362236.1_40060_38915 or NZ_DS362241.1_117637_119247 or NZ_DS362247.1_263110_261971 or NZ_DS362249.1_19696_18503

7. L-Phenylalanine:2-oxoglutarate aminotransferase, EC 2.6.1.1, 2.6.1.57, 2.6.1.27
   2-Oxoglutarate + L-Phenylalanine <=> L-Glutamate + Phenylpyruvate  (cytosol)
   Genes: NZ_DS362220.1_144831_143671 or NZ_DS362231.1_21571_22740 or NZ_DS362236.1_40060_38915 or NZ_DS362241.1_117637_119247 or NZ_DS362247.1_263110_261971 or NZ_DS362249.1_19696_18503

8. L-Tyrosine:2-oxoglutarate aminotransferase, EC 2.6.1.1
   2-Oxoglutarate + L-Tyrosine <=> L-Glutamate + p-hydroxyphenylpyruvate  (cytosol)
   Genes: NZ_DS362220.1_144831_143671 or NZ_DS362231.1_21571_22740 or NZ_DS362236.1_40060_38915 or NZ_DS362241.1_117637_119247 or NZ_DS362247.1_263110_261971 or NZ_DS362249.1_19696_18503

9. L-Cysteine:2-oxoglutarate aminotransferase, EC 2.6.1.1
   2-Oxoglutarate + L-Cysteine <=> L-Glutamate + Mercaptopyruvate  (cytosol)
   Genes: NZ_DS362220.1_144831_143671 or NZ_DS362231.1_21571_22740 or NZ_DS362236.1_40060_38915 or NZ_DS362241.1_117637_119247 or NZ_DS362247.1_263110_261971 or NZ_DS362249.1_19696_18503

10. L-Cysteate:2-oxoglutarate aminotransferase, EC 2.6.1.1
   2-Oxoglutarate + L-Cysteate <=> L-Glutamate + 3-Sulfopyruvate  (cytosol)
   Genes: NZ_DS362220.1_144831_143671 or NZ_DS362231.1_21571_22740 or NZ_DS362236.1_40060_38915 or NZ_DS362241.1_117637_119247 or NZ_DS362247.1_263110_261971 or NZ_DS362249.1_19696_18503

11. 3-Sulfino-L-alanine:2-oxoglutarate aminotransferase, EC 2.6.1.1
   2-Oxoglutarate + 3-Sulfinoalanine <=> L-Glutamate + 3-Sulfinopyruvate  (cytosol)
   Genes: NZ_DS362220.1_144831_143671 or NZ_DS362231.1_21571_22740 or NZ_DS362236.1_40060_38915 or NZ_DS362241.1_117637_119247 or NZ_DS362247.1_263110_261971 or NZ_DS362249.1_19696_18503

12. L-erythro-4-Hydroxyglutamate:2-oxoglutarate aminotransferase, EC 2.6.1.1
   2-Oxoglutarate + (2S,4R)-2-amino-4-hydroxypentanedioate <=> L-Glutamate + (2R)-2-hydroxy-4-oxopentanedioate  (cytosol)
   Genes: NZ_DS362220.1_144831_143671 or NZ_DS362231.1_21571_22740 or NZ_DS362236.1_40060_38915 or NZ_DS362241.1_117637_119247 or NZ_DS362247.1_263110_261971 or NZ_DS362249.1_19696_18503